Pathway: Metabolic pathways - Glycomyces sp. TRM65418 (part 6 of 7)
KEGG pathway gly01100
Organism: Glycomyces sp. TRM65418 (Prokaryotes > Bacteria > Actinomycetota > Glycomyces)
The steps and any description are KEGG's general ones. This genome's genes are matched to them by orthology.

[Further reactions]
  HCO3- <=> CO2. HCO3- + H+ <=> CO2 + H2O (R10092, EC 4.2.1.1). Catalysed by carbonic anhydrase: K3N28_04080, K3N28_04320.
  Starch <=> Dextrin. Starch <=> Dextrin + Maltose (R02112, EC 3.2.1.1). Catalysed by alpha-amylase: K3N28_05565, K3N28_15425; maltose alpha-D-glucosyltransferase / alpha-amylase: K3N28_01110.
  Maltodextrin <=> Maltose. Maltodextrin + H2O <=> Maltose (R11262, EC 3.2.1.1). Catalysed by alpha-amylase: K3N28_05565, K3N28_15425; maltose alpha-D-glucosyltransferase / alpha-amylase: K3N28_01110.
  Maltose <=> D-Glucose. Maltose + H2O <=> 2 D-Glucose (R00028, EC 3.2.1.20). Catalysed by alpha-glucosidase: K3N28_01720, K3N28_09480, K3N28_09985, K3N28_16130, K3N28_16675.
  Maltose <=> alpha,alpha-Trehalose (R01557, EC 5.4.99.16). Catalysed by maltose alpha-D-glucosyltransferase / alpha-amylase: K3N28_01110.
  Tetrahydrobiopterin <=> 4a-Hydroxytetrahydrobiopterin. L-Phenylalanine + Tetrahydrobiopterin + Oxygen <=> L-Tyrosine + 4a-Hydroxytetrahydrobiopterin (R07211, EC 1.14.16.1). Catalysed by phenylalanine-4-hydroxylase: K3N28_19345.
  4a-Hydroxytetrahydrobiopterin <=> Dihydrobiopterin. 4a-Hydroxytetrahydrobiopterin <=> Dihydrobiopterin + H2O (R04734, EC 4.2.1.96). Catalysed by 4a-hydroxytetrahydrobiopterin dehydratase: K3N28_04315.
  Naringenin <=> Naringenin 7-O-beta-D-glucoside. Naringenin 7-O-beta-D-glucoside + H2O <=> Naringenin + beta-D-Glucose (R13081, EC 3.2.1.21). Catalysed by beta-glucosidase: K3N28_04395, K3N28_13180, K3N28_14365, K3N28_18320; beta-glucosidase: K3N28_04280, K3N28_09500, K3N28_16260.
  Ectoine <=> 5-Hydroxyectoine. Ectoine + 2-Oxoglutarate + Oxygen <=> 5-Hydroxyectoine + Succinate + CO2 (R08050, EC 1.14.11.55). Catalysed by ectoine hydroxylase: thpD (K3N28_20635).
  (S)-4-Hydroxymandelonitrile <=> Dhurrin. Dhurrin + H2O <=> (S)-4-Hydroxymandelonitrile + beta-D-Glucose (R10035, EC 3.2.1.21). Catalysed by beta-glucosidase: K3N28_04395, K3N28_13180, K3N28_14365, K3N28_18320; beta-glucosidase: K3N28_04280, K3N28_09500, K3N28_16260.
  Reduced FMN <=> FMN. Reduced FMN + NADP+ <=> FMN + NADPH + H+ (R05706, EC 1.5.1.38). Catalysed by FMN reductase: K3N28_09575.
  Reduced FMN <=> Prenylated FMNH2. Dimethylallyl phosphate + Reduced FMN <=> Prenylated FMNH2 + Orthophosphate (R11225, EC 2.5.1.129). Catalysed by flavin prenyltransferase: K3N28_06640.
  L-Ribulose 5-phosphate <=> L-Ribulose. ATP + L-Ribulose <=> ADP + L-Ribulose 5-phosphate (R02439, EC 2.7.1.16). Catalysed by L-ribulokinase: araB.
  5-Oxoproline <=> L-Glutamate. ATP + 5-Oxoproline + 2 H2O <=> ADP + Orthophosphate + L-Glutamate (R00251, EC 3.5.2.9). Catalysed by 5-oxoprolinase (ATP-hydrolysing) subunit A: K3N28_12855.
  Propanoate <=> Propanoyl-CoA. ATP + Propanoate + CoA <=> AMP + Diphosphate + Propanoyl-CoA (R00925, EC 6.2.1.1). Catalysed by acetyl-CoA synthetase: acs.
  Propanoate <=> Propanoyl phosphate. ATP + Propanoate <=> ADP + Propanoyl phosphate (R01353, EC 2.7.2.1). Catalysed by acetate kinase: K3N28_02110.
  D-Tagatose 6-phosphate <=> D-Tagatose 1,6-bisphosphate. D-Tagatose 6-phosphate + ATP <=> D-Tagatose 1,6-bisphosphate + ADP (R03236, EC 2.7.1.11). Catalysed by ATP-dependent phosphofructokinase / diphosphate-dependent phosphofructokinase: K3N28_03285.
  myo-Inositol 4-phosphate <=> myo-Inositol. myo-Inositol 4-phosphate + H2O <=> myo-Inositol + Orthophosphate (R01186, EC 3.1.3.25). Catalysed by myo-inositol-1(or 4)-monophosphatase: K3N28_00870.
  4-Aminobutyraldehyde <=> 4-Aminobutanoate. 4-Aminobutyraldehyde + NADP+ + H2O <=> 4-Aminobutanoate + NADPH + H+ (R01986, EC 1.2.1.3). Catalysed by aldehyde dehydrogenase (NAD+): K3N28_06495, K3N28_16045.
  4-Aminobutyraldehyde <=> 4-Aminobutanoate. 4-Aminobutyraldehyde + NAD+ + H2O <=> 4-Aminobutanoate + NADH + H+ (R02549, EC 1.2.1.3). Catalysed by aldehyde dehydrogenase (NAD+): K3N28_06495, K3N28_16045.
  Putrescine <=> N-Acetylputrescine. Acetyl-CoA + Putrescine <=> CoA + N-Acetylputrescine (R01154, EC 2.3.1.57). Catalysed by diamine N-acetyltransferase: K3N28_03865.
  3,4-Dihydroxymandelaldehyde <=> 3,4-Dihydroxyphenylethyleneglycol. 3,4-Dihydroxyphenylethyleneglycol + NAD+ <=> 3,4-Dihydroxymandelaldehyde + NADH + H+ (R04880, EC 1.1.1.1). Catalysed by alcohol dehydrogenase: K3N28_00575.
  L-Glutamate 5-semialdehyde <=> L-Glutamate. L-Glutamate 5-semialdehyde + NAD+ + H2O <=> L-Glutamate + NADH + H+ (R00245, EC 1.2.1.88). Catalysed by 1-pyrroline-5-carboxylate dehydrogenase: pruA.
  3'-Phosphoadenylyl sulfate <=> Adenylyl sulfate. 3'-Phosphoadenylyl sulfate + H2O <=> Adenylyl sulfate + Orthophosphate (R00508, EC 3.1.3.7). Catalysed by 3'(2'), 5'-bisphosphate nucleotidase: K3N28_18135.
  D-Galactose <=> D-Tagatose (R13545, EC 5.3.1.4). Catalysed by L-arabinose isomerase: araA.
  Arabinan <=> L-Arabinose. Arabinan + H2O <=> Arabinan + L-Arabinose (R01762, EC 3.2.1.55). Catalysed by alpha-L-arabinofuranosidase: K3N28_08860, K3N28_09620.
  Lactose <=> alpha-D-Glucose + D-Galactose. Lactose + H2O <=> alpha-D-Glucose + D-Galactose (R01678, EC 3.2.1.23). Catalysed by beta-galactosidase: K3N28_00995.
  Raffinose <=> Sucrose. Raffinose + H2O <=> D-Galactose + Sucrose (R01103, EC 3.2.1.22). Catalysed by alpha-galactosidase: K3N28_00085, K3N28_00155, K3N28_07260, K3N28_09915.
  Melibiose <=> D-Glucose. Melibiose + H2O <=> D-Galactose + D-Glucose (R01101, EC 3.2.1.22). Catalysed by alpha-galactosidase: K3N28_00085, K3N28_00155, K3N28_07260, K3N28_09915.
  D-Gal alpha 1->6D-Gal alpha 1->6D-Glucose <=> D-Galactose. D-Gal alpha 1->6D-Gal alpha 1->6D-Glucose + H2O <=> D-Galactose + Melibiose (R05549, EC 3.2.1.22). Catalysed by alpha-galactosidase: K3N28_00085, K3N28_00155, K3N28_07260, K3N28_09915.
  Raffinose <=> Stachyose. Stachyose + H2O <=> Raffinose + D-Galactose (R03634, EC 3.2.1.22). Catalysed by alpha-galactosidase: K3N28_00085, K3N28_00155, K3N28_07260, K3N28_09915.
  sn-Glycerol 3-phosphate <=> Glycerol. sn-Glycerol 3-phosphate + H2O <=> Glycerol + Orthophosphate (R00841, EC 3.1.3.21). Catalysed by glycerol-1-phosphatase: K3N28_00435.
  sn-Glycerol 3-phosphate <=> Glycerone phosphate. sn-Glycerol 3-phosphate + NAD+ <=> Glycerone phosphate + NADH + H+ (R00842, EC 1.1.1.94). Catalysed by glycerol-3-phosphate dehydrogenase (NAD(P)+): K3N28_20940.
  sn-Glycerol 3-phosphate <=> Glycerone phosphate. sn-Glycerol 3-phosphate + NADP+ <=> Glycerone phosphate + NADPH + H+ (R00844, EC 1.1.1.94). Catalysed by glycerol-3-phosphate dehydrogenase (NAD(P)+): K3N28_20940.
  sn-Glycerol 3-phosphate <=> Glycerol. ATP + Glycerol <=> ADP + sn-Glycerol 3-phosphate (R00847, EC 2.7.1.30). Catalysed by glycerol kinase: glpK (K3N28_19625).
  sn-Glycerol 3-phosphate <=> Glycerone phosphate. sn-Glycerol 3-phosphate + FAD <=> Glycerone phosphate + FADH2 (R00848, EC 1.1.5.3). Catalysed by glycerol-3-phosphate dehydrogenase: K3N28_19620.
  N-Acetyl-D-glucosamine 6-phosphate <=> D-Glucosamine 6-phosphate. N-Acetyl-D-glucosamine 6-phosphate + H2O <=> D-Glucosamine 6-phosphate + Acetate (R02059, EC 3.5.1.25). Catalysed by N-acetylglucosamine-6-phosphate deacetylase: nagA (K3N28_05250).
  N-Acetyl-D-glucosamine 6-phosphate <=> N-Acetylmuramic acid 6-phosphate. (R)-Lactate + N-Acetyl-D-glucosamine 6-phosphate <=> N-Acetylmuramic acid 6-phosphate + H2O (R08555, EC 4.2.1.126). Catalysed by N-acetylmuramic acid 6-phosphate etherase: murQ (K3N28_21490).
  Phytic acid <=> D-myo-Inositol 1,2,4,5,6-pentakisphosphate. Phytic acid + H2O <=> D-myo-Inositol 1,2,4,5,6-pentakisphosphate + Orthophosphate (R03371, EC 3.1.3.8). Catalysed by 3-phytase: K3N28_22130.
  Lactosylceramide <=> Globotriaosylceramide. H2O + Globotriaosylceramide <=> D-Galactose + Lactosylceramide (R05961, EC 3.2.1.22). Catalysed by alpha-galactosidase: K3N28_00085, K3N28_00155, K3N28_07260, K3N28_09915.
  Globotriaosylceramide <=> Globoside. H2O + Globoside <=> N-Acetyl-D-galactosamine + Globotriaosylceramide (R05963, EC 3.2.1.52). Catalysed by hexosaminidase: K3N28_16190.
  GM3 <=> GM2. GM2 + H2O <=> GM3 + N-Acetyl-D-galactosamine (R06004, EC 3.2.1.52). Catalysed by hexosaminidase: K3N28_16190.
  Pectate <=> 4-(4-Deoxy-alpha-D-gluc-4-enuronosyl)-D-galacturonate. Pectate <=> 4-(4-Deoxy-alpha-D-gluc-4-enuronosyl)-D-galacturonate + Pectate (R02361, EC 4.2.2.2). Catalysed by pectate lyase: K3N28_02615, K3N28_03925, K3N28_03930, K3N28_23100.
  CDP-diacylglycerol <=> Phosphatidylglycerophosphate. CDP-diacylglycerol + sn-Glycerol 3-phosphate <=> CMP + Phosphatidylglycerophosphate (R01801, EC 2.7.8.5). Catalysed by CDP-diacylglycerol---glycerol-3-phosphate 3-phosphatidyltransferase: pgsA (K3N28_04155).
  CDP-diacylglycerol + Phosphatidylglycerol <=> Cardiolipin. Phosphatidylglycerol + CDP-diacylglycerol <=> Cardiolipin + CMP (R02030, EC 2.7.8.41). Catalysed by cardiolipin synthase (CMP-forming): K3N28_08915.
  D-Glucose 6-phosphate <=> D-Glucose. ATP + D-Glucose <=> ADP + D-Glucose 6-phosphate (R00299, EC 2.7.1.2). Catalysed by glucokinase: K3N28_03380, K3N28_22555.
  D-Glucose 6-phosphate <=> D-Fructose 6-phosphate (R00771, EC 5.3.1.9). Catalysed by glucose-6-phosphate isomerase: K3N28_14705; glucose/mannose-6-phosphate isomerase: K3N28_07220.
  D-Glucose 6-phosphate <=> 1D-myo-Inositol 3-phosphate (R07324, EC 5.5.1.4). Catalysed by myo-inositol-1-phosphate synthase: K3N28_13600.
  Lactosylceramide <=> Glucosylceramide. Lactosylceramide + H2O <=> Glucosylceramide + D-Galactose (R03355, EC 3.2.1.23). Catalysed by beta-galactosidase: K3N28_00995.
  Lactosylceramide sulfate <=> Gangliotriaosylceramide-II3 sulfate. Gangliotriaosylceramide-II3 sulfate + H2O <=> Lactosylceramide sulfate + N-Acetyl-D-galactosamine (R12963, EC 3.2.1.52). Catalysed by hexosaminidase: K3N28_16190.
  Glutathione <=> Cys-Gly. Glutathione + H2O <=> Cys-Gly + L-Glutamate (R00494, EC 3.4.19.13). Catalysed by gamma-glutamyltranspeptidase / glutathione hydrolase: K3N28_21450.
  Cys-Gly <=> Glycine + L-Cysteine. Cys-Gly + H2O <=> L-Cysteine + Glycine (R00899, EC 3.4.11.1, 3.4.11.2). Catalysed by leucyl aminopeptidase: K3N28_03965; aminopeptidase N: pepN (K3N28_03570).
  Glutathione <=> (5-L-Glutamyl)-L-amino acid. Glutathione + L-Amino acid <=> Cys-Gly + (5-L-Glutamyl)-L-amino acid (R01262, EC 2.3.2.2). Catalysed by gamma-glutamyltranspeptidase / glutathione hydrolase: K3N28_21450.
  R-S-Glutathione <=> R-S-Cysteinylglycine. R-S-Glutathione + H2O <=> R-S-Cysteinylglycine + L-Glutamate (R03916, EC 2.3.2.2). Catalysed by gamma-glutamyltranspeptidase / glutathione hydrolase: K3N28_21450.
  R-S-Cysteinylglycine <=> S-Substituted L-cysteine. R-S-Cysteinylglycine + H2O <=> S-Substituted L-cysteine + Glycine (R04951, EC 3.4.11.1, 3.4.11.2). Catalysed by leucyl aminopeptidase: K3N28_03965; aminopeptidase N: pepN.
  L-Fucose <=> L-Fucono-1,5-lactone. L-Fucose + NAD+ <=> L-Fucono-1,5-lactone + NADH + H+ (R08926, EC 1.1.1.122). Catalysed by D-threo-aldose 1-dehydrogenase: K3N28_07290, K3N28_13335.
  L-Fucono-1,5-lactone <=> L-Fuconate. L-Fucono-1,5-lactone + H2O <=> L-Fuconate (R10689, EC 3.1.1.120). Catalysed by L-fucono-1,5-lactonase: K3N28_13340.
  4-Hydroxy-2-oxoglutarate <=> Glyoxylate. 4-Hydroxy-2-oxoglutarate <=> Pyruvate + Glyoxylate (R00470, EC 4.1.3.42). Catalysed by 2-dehydro-3-deoxyphosphogluconate aldolase / (4S)-4-hydroxy-2-oxoglutarate aldolase: K3N28_08595.
  L-Asparagine <=> L-Aspartate. ATP + L-Aspartate + L-Glutamine + H2O <=> AMP + Diphosphate + L-Asparagine + L-Glutamate (R00578, EC 6.3.5.4). Catalysed by asparagine synthase (glutamine-hydrolysing): asnB (K3N28_02680).
  ITP <=> IMP. ITP + H2O <=> IMP + Diphosphate (R00720, EC 3.6.1.66). Catalysed by XTP/dITP diphosphohydrolase: rdgB.
  ITP <=> IDP. ATP + IDP <=> ADP + ITP (R00722, EC 2.7.4.6). Catalysed by nucleoside-diphosphate kinase: ndk.
  Ethanol <=> Acetaldehyde. Ethanol + NAD+ <=> Acetaldehyde + NADH + H+ (R00754, EC 1.1.1.1). Catalysed by alcohol dehydrogenase: K3N28_00575.
  D-Sorbitol <=> D-Fructose. D-Sorbitol + NAD+ <=> D-Fructose + NADH + H+ (R00875, EC 1.1.1.14). Catalysed by L-iditol 2-dehydrogenase: K3N28_15575.
  Dolichyl phosphate D-mannose <=> GDP-mannose + Dolichyl phosphate. GDP-mannose + Dolichyl phosphate <=> GDP + Dolichyl phosphate D-mannose (R01009, EC 2.4.1.83). Catalysed by dolichol-phosphate mannosyltransferase: K3N28_08125.
  D-Ribose <=> D-Ribose 5-phosphate. ATP + D-Ribose <=> ADP + D-Ribose 5-phosphate (R01051, EC 2.7.1.15). Catalysed by ribokinase: K3N28_09940.
  1,4-beta-D-Xylan <=> D-Xylose. D-Xylose + 1,4-beta-D-Xylan <=> 1,4-beta-D-Xylan + H2O (R01433, EC 3.2.1.37). Catalysed by xylan 1,4-beta-xylosidase: K3N28_01515.
  D-Xylose <=> Xylitol. Xylitol + Oxygen <=> D-Xylose + Hydrogen peroxide (R07152, EC 1.1.3.41). Catalysed by alditol oxidase: K3N28_20915.
  Cob(I)alamin <=> Cobamide coenzyme. ATP + Cob(I)alamin <=> Triphosphate + Cobamide coenzyme (R01492, EC 2.5.1.17). Catalysed by cob(I)alamin adenosyltransferase: K3N28_11665; cob(I)alamin adenosyltransferase: cobO.
  Deoxycytidine <=> dCMP. dCMP + H2O <=> Deoxycytidine + Orthophosphate (R01664, EC 3.1.3.5). Catalysed by 5'-nucleotidase: K3N28_11560; 5'-nucleotidase: K3N28_06690.
  Pyridoxal <=> Pyridoxine. Pyridoxine + NADP+ <=> Pyridoxal + NADPH + H+ (R01708, EC 1.1.1.65). Catalysed by pyridoxine 4-dehydrogenase: K3N28_07425, K3N28_22005.
  (R)-S-Lactoylglutathione <=> (R)-Lactate. (R)-S-Lactoylglutathione + H2O <=> Glutathione + (R)-Lactate (R01736, EC 3.1.2.6). Catalysed by hydroxyacylglutathione hydrolase: K3N28_01075.
  O-Acetyl-L-homoserine <=> L-Homocysteine. O-Acetyl-L-homoserine + Thiosulfate + Thioredoxin + H+ <=> L-Homocysteine + Sulfite + Thioredoxin disulfide + Acetate (R02026). Catalysed by cystathionine gamma-synthase: K3N28_14250.
  Imidazole-4-acetaldehyde <=> Imidazole-4-acetate. Imidazole-4-acetaldehyde + NAD+ + H2O <=> Imidazole-4-acetate + NADH + H+ (R04065, EC 1.2.1.3). Catalysed by aldehyde dehydrogenase (NAD+): K3N28_06495, K3N28_16045.
  Mannitol <=> D-Mannitol 1-phosphate. D-Mannitol 1-phosphate + H2O <=> Mannitol + Orthophosphate (R02167, EC 3.1.3.22). Catalysed by mannitol-1-/sugar-/sorbitol-6-phosphatase: K3N28_08625.
  Nicotinamide-beta-riboside <=> Nicotinamide. Nicotinamide-beta-riboside + Orthophosphate <=> Nicotinamide + alpha-D-Ribose 1-phosphate (R02294, EC 2.4.2.1). Catalysed by purine-nucleoside phosphorylase: deoD.
  Nicotinamide-beta-riboside <=> Nicotinamide D-ribonucleotide. Nicotinamide D-ribonucleotide + H2O <=> Nicotinamide-beta-riboside + Orthophosphate (R02323, EC 3.1.3.5). Catalysed by 5'-nucleotidase: K3N28_11560; 5'-nucleotidase: K3N28_06690.
  Nicotinamide D-ribonucleotide <=> NAD+. NAD+ + H2O <=> AMP + Nicotinamide D-ribonucleotide (R00103, EC 3.6.1.22). Catalysed by NAD+ diphosphatase: nudC.
  Nicotinamide D-ribonucleotide <=> NAD+. ATP + Nicotinamide D-ribonucleotide <=> Diphosphate + NAD+ (R00137, EC 2.7.7.1, 2.7.7.18). Catalysed by nicotinate-nucleotide adenylyltransferase: nadD; HTH-type transcriptional regulator, transcriptional repressor of NAD biosynthesis genes: K3N28_09610.
  Nicotinamide-beta-riboside <=> Nicotinamide D-ribonucleotide. ATP + Nicotinamide-beta-riboside <=> ADP + Nicotinamide D-ribonucleotide (R02324, EC 2.7.1.22). Catalysed by HTH-type transcriptional regulator, transcriptional repressor of NAD biosynthesis genes: K3N28_09610.
  L-Rhamnose <=> L-Rhamnulose (R02437, EC 5.3.1.14). Catalysed by L-rhamnose isomerase / sugar isomerase: rhaI (K3N28_08875).
  L-Rhamnulose <=> L-Rhamnulose 1-phosphate. ATP + L-Rhamnulose <=> ADP + L-Rhamnulose 1-phosphate (R03014, EC 2.7.1.5). Catalysed by rhamnulokinase: K3N28_08885.
  Deoxycytidine <=> Deoxyuridine. Deoxycytidine + H2O <=> Deoxyuridine + Ammonia (R02485, EC 3.5.4.5). Catalysed by cytidine deaminase: K3N28_10950.
  Deoxyuridine <=> dUMP. ATP + Deoxyuridine <=> ADP + dUMP (R02099, EC 2.7.1.21). Catalysed by thymidine kinase: K3N28_19335.
  Deoxyuridine <=> dUMP. dUMP + H2O <=> Deoxyuridine + Orthophosphate (R02102, EC 3.1.3.5). Catalysed by 5'-nucleotidase: K3N28_11560; 5'-nucleotidase: K3N28_06690.
  Deoxyuridine <=> Uracil. Deoxyuridine + Orthophosphate <=> Uracil + 2-Deoxy-D-ribose 1-phosphate (R02484, EC 2.4.2.4, 2.4.2.1). Catalysed by thymidine phosphorylase: K3N28_10955; purine-nucleoside phosphorylase: deoD.
  beta-D-Fructose 6-phosphate <=> alpha-D-Glucose 6-phosphate. alpha-D-Glucose 6-phosphate <=> beta-D-Fructose 6-phosphate (R02740, EC 5.3.1.9). Catalysed by glucose-6-phosphate isomerase: K3N28_14705; glucose/mannose-6-phosphate isomerase: K3N28_07220.
  2-Deoxy-D-ribose 5-phosphate <=> D-Glyceraldehyde 3-phosphate. 2-Deoxy-D-ribose 5-phosphate <=> D-Glyceraldehyde 3-phosphate + Acetaldehyde (R01066, EC 4.1.2.4). Catalysed by deoxyribose-phosphate aldolase: deoC (K3N28_06500).
  2-Deoxy-D-ribose 5-phosphate <=> Deoxyribose. 2-Deoxy-D-ribose 5-phosphate + ADP <=> Deoxyribose + ATP (R02750, EC 2.7.1.15). Catalysed by ribokinase: K3N28_09940.
  3-Oxoacyl-[acyl-carrier protein] <=> (3R)-3-Hydroxyacyl-[acyl-carrier protein]. (3R)-3-Hydroxyacyl-[acyl-carrier protein] + NADP+ <=> 3-Oxoacyl-[acyl-carrier protein] + NADPH + H+ (R02767, EC 1.1.1.100). Catalysed by 3-oxoacyl-[acyl-carrier protein] reductase: K3N28_07280, fabG, K3N28_20545.
  UDP-N-acetylmuramoyl-L-alanine <=> UDP-N-acetylmuramoyl-L-alanyl-D-glutamate. ATP + UDP-N-acetylmuramoyl-L-alanine + D-Glutamate <=> ADP + Orthophosphate + UDP-N-acetylmuramoyl-L-alanyl-D-glutamate (R02783, EC 6.3.2.9). Catalysed by UDP-N-acetylmuramoylalanine--D-glutamate ligase: murD (K3N28_03185).
  UDP-N-acetylmuramoyl-L-alanyl-gamma-D-glutamyl-L-lysine <=> UDPMurNAc(oyl-L-Ala-D-gamma-Glu-L-Lys-D-Ala-D-Ala). ATP + UDP-N-acetylmuramoyl-L-alanyl-gamma-D-glutamyl-L-lysine + D-Alanyl-D-alanine <=> ADP + Orthophosphate + UDPMurNAc(oyl-L-Ala-D-gamma-Glu-L-Lys-D-Ala-D-Ala) (R04573, EC 6.3.2.10). Catalysed by UDP-N-acetylmuramoyl-tripeptide--D-alanyl-D-alanine ligase: K3N28_03195, K3N28_22525.
  UDPMurNAc(oyl-L-Ala-D-gamma-Glu-L-Lys-D-Ala-D-Ala) <=> MurAc(oyl-L-Ala-D-gamma-Glu-L-Lys-D-Ala-D-Ala)-diphospho-undecaprenol. UDPMurNAc(oyl-L-Ala-D-gamma-Glu-L-Lys-D-Ala-D-Ala) + di-trans,poly-cis-Undecaprenyl phosphate <=> UMP + MurAc(oyl-L-Ala-D-gamma-Glu-L-Lys-D-Ala-D-Ala)-diphospho-undecaprenol (R05629, EC 2.7.8.13). Catalysed by phospho-N-acetylmuramoyl-pentapeptide-transferase: mraY.
  MurAc(oyl-L-Ala-D-gamma-Glu-L-Lys-D-Ala-D-Ala)-diphospho-undecaprenol <=> Undecaprenyl-diphospho-N-acetylmuramoyl-(N-acetylglucosamine)-L-alanyl-gamma-D-glutamyl-L-lysyl-D-alanyl-D-alanine. MurAc(oyl-L-Ala-D-gamma-Glu-L-Lys-D-Ala-D-Ala)-diphospho-undecaprenol + UDP-N-acetyl-alpha-D-glucosamine <=> Undecaprenyl-diphospho-N-acetylmuramoyl-(N-acetylglucosamine)-L-alanyl-gamma-D-glutamyl-L-lysyl-D-alanyl-D-alanine + UDP (R05662, EC 2.4.1.227). Catalysed by UDP-N-acetylglucosamine--N-acetylmuramyl-(pentapeptide) pyrophosphoryl-undecaprenol N-acetylglucosamine transferase: K3N28_03175.
  Undecaprenyl-diphospho-N-acetylmuramoyl-(N-acetylglucosamine)-L-alanyl-gamma-D-glutamyl-L-lysyl-D-alanyl-D-alanine <=> Undecaprenyl-diphospho-N-acetylmuramoyl-(N-acetylglucosamine)-L-alanyl-D-isoglutaminyl-L-lysyl-D-alanyl-D-alanine. ATP + Undecaprenyl-diphospho-N-acetylmuramoyl-(N-acetylglucosamine)-L-alanyl-gamma-D-glutamyl-L-lysyl-D-alanyl-D-alanine + Ammonia <=> ADP + Orthophosphate + Undecaprenyl-diphospho-N-acetylmuramoyl-(N-acetylglucosamine)-L-alanyl-D-isoglutaminyl-L-lysyl-D-alanyl-D-alanine (R05030, EC 6.3.5.13). Catalysed by lipid II isoglutaminyl synthase (glutamine-hydrolysing): K3N28_14915; lipid II isoglutaminyl synthase (glutamine-hydrolysing): K3N28_14920.
  XTP <=> Xanthosine 5'-phosphate. XTP + H2O <=> Xanthosine 5'-phosphate + Diphosphate (R02720, EC 3.6.1.66). Catalysed by XTP/dITP diphosphohydrolase: rdgB.
  Pantetheine <=> Pantetheine 4'-phosphate. ATP + Pantetheine <=> ADP + Pantetheine 4'-phosphate (R02971, EC 2.7.1.33). Catalysed by type III pantothenate kinase: K3N28_13005.
  UDP-N-acetylmuramoyl-L-alanine <=> UDP-N-acetylmuramate. ATP + UDP-N-acetylmuramate + L-Alanine <=> ADP + Orthophosphate + UDP-N-acetylmuramoyl-L-alanine (R03193, EC 6.3.2.8). Catalysed by UDP-N-acetylmuramate--alanine ligase: murC (K3N28_03170).
  O-Acetyl-L-homoserine <=> L-Cystathionine. O-Acetyl-L-homoserine + L-Cysteine <=> L-Cystathionine + Acetate (R03217, EC 2.5.1.48). Catalysed by cystathionine gamma-synthase: K3N28_14250.
  4-Trimethylammoniobutanal <=> 4-Trimethylammoniobutanoate. 4-Trimethylammoniobutanal + NAD+ + H2O <=> 4-Trimethylammoniobutanoate + NADH + H+ (R03283, EC 1.2.1.3). Catalysed by aldehyde dehydrogenase (NAD+): K3N28_06495, K3N28_16045.
  2-Carboxy-2,5-dihydro-5-oxofuran-2-acetate <=> 2-Oxo-2,3-dihydrofuran-5-acetate. 2-Carboxy-2,5-dihydro-5-oxofuran-2-acetate <=> 2-Oxo-2,3-dihydrofuran-5-acetate + CO2 (R03470, EC 4.1.1.44). Catalysed by 4-carboxymuconolactone decarboxylase: K3N28_12890.
  2',3'-Cyclic AMP <=> 3'-AMP. 2',3'-Cyclic AMP + H2O <=> 3'-AMP (R03537, EC 3.1.4.16). Catalysed by 2',3'-cyclic-nucleotide 2'-phosphodiesterase / 3'-nucleotidase: K3N28_01930.
  3'-AMP <=> Adenosine. 3'-AMP + H2O <=> Adenosine + Orthophosphate (R01562, EC 3.1.3.6). Catalysed by 2',3'-cyclic-nucleotide 2'-phosphodiesterase / 3'-nucleotidase: K3N28_01930.
  2',3'-Cyclic UMP <=> 3'-UMP. 2',3'-Cyclic UMP + H2O <=> 3'-UMP (R03538, EC 3.1.4.16). Catalysed by 2',3'-cyclic-nucleotide 2'-phosphodiesterase / 3'-nucleotidase: K3N28_01930.
  3'-UMP <=> Uridine. 3'-UMP + H2O <=> Uridine + Orthophosphate (R01877, EC 3.1.3.6). Catalysed by 2',3'-cyclic-nucleotide 2'-phosphodiesterase / 3'-nucleotidase: K3N28_01930.
  Carbamate <=> Carbamoyl phosphate. ATP + Carbamate <=> ADP + Carbamoyl phosphate (R01395, EC 6.3.5.5). Catalysed by carbamoyl-phosphate synthase large subunit: carB; carbamoyl-phosphate synthase small subunit: carA.
  D-Allose 6-phosphate <=> D-Allulose 6-phosphate (R09030, EC 5.3.1.6). Catalysed by ribose 5-phosphate isomerase B: K3N28_03560.
  L-Selenocysteine <=> L-Alanine + Hydrogen selenide. L-Selenocysteine + Reduced acceptor <=> Hydrogen selenide + L-Alanine + Acceptor (R03599, EC 4.4.1.16). Catalysed by cysteine desulfurase / selenocysteine lyase: K3N28_14835.
  2-Dehydro-3-deoxy-L-fuconate <=> L-Fuconate. L-Fuconate <=> 2-Dehydro-3-deoxy-L-fuconate + H2O (R03688, EC 4.2.1.68). Catalysed by L-fuconate dehydratase: K3N28_03945, K3N28_13350.
  Phylloquinone <=> Phylloquinol. Phylloquinone + NADH + H+ <=> Phylloquinol + NAD+ (R03816, EC 1.6.5.2). Catalysed by NAD(P)H dehydrogenase (quinone): K3N28_19295; NAD(P)H dehydrogenase (quinone): wrbA; NAD(P)H dehydrogenase (quinone): K3N28_14880, K3N28_18560.
  Glutaminyl-tRNA <=> L-Glutamyl-tRNA(Gln). Glutaminyl-tRNA + L-Glutamate + Orthophosphate + ADP <=> L-Glutamyl-tRNA(Gln) + L-Glutamine + ATP + H2O (R03905, EC 6.3.5.7). Catalysed by aspartyl-tRNA(Asn)/glutamyl-tRNA(Gln) amidotransferase subunit A: gatA (K3N28_20240); aspartyl-tRNA(Asn)/glutamyl-tRNA(Gln) amidotransferase subunit B: gatB (K3N28_20245); aspartyl-tRNA(Asn)/glutamyl-tRNA(Gln) amidotransferase subunit C: gatC (K3N28_20235).
  2',3'-Cyclic CMP <=> 3'-CMP. 2',3'-Cyclic CMP + H2O <=> 3'-CMP (R03929, EC 3.1.4.16). Catalysed by 2',3'-cyclic-nucleotide 2'-phosphodiesterase / 3'-nucleotidase: K3N28_01930.
  3'-CMP <=> Cytidine. 3'-CMP + H2O <=> Cytidine + Orthophosphate (R02370, EC 3.1.3.6). Catalysed by 2',3'-cyclic-nucleotide 2'-phosphodiesterase / 3'-nucleotidase: K3N28_01930.
  Globoside <=> alpha-D-Galactosyl-(1->4)-beta-D-galactosyl-(1->4)-beta-D-glucosyl-(1<->1)-ceramide. alpha-D-Galactosyl-(1->4)-beta-D-galactosyl-(1->4)-beta-D-glucosyl-(1<->1)-ceramide + N-Acetyl-D-galactosamine <=> Globoside + H2O (R04184, EC 3.2.1.52). Catalysed by hexosaminidase: K3N28_16190.
  alpha-D-Galactosyl-(1->4)-beta-D-galactosyl-(1->4)-beta-D-glucosyl-(1<->1)-ceramide <=> Lactosylceramide. alpha-D-Galactosyl-(1->4)-beta-D-galactosyl-(1->4)-beta-D-glucosyl-(1<->1)-ceramide + H2O <=> D-Galactose + Lactosylceramide (R03618, EC 3.2.1.22). Catalysed by alpha-galactosidase: K3N28_00085, K3N28_00155, K3N28_07260, K3N28_09915.
  2-Methylbut-2-enoyl-CoA <=> (S)-2-Methylbutanoyl-CoA. (S)-2-Methylbutanoyl-CoA + Acceptor <=> 2-Methylbut-2-enoyl-CoA + Reduced acceptor (R03172, EC 1.3.8.5, 1.3.8.7). Catalysed by acyl-CoA dehydrogenase: K3N28_09025; short-chain 2-methylacyl-CoA dehydrogenase: K3N28_16000.
  N-Acetyl-D-galactosaminyl-(N-acetylneuraminyl)-D-galactosyl-D-glucosylceramide <=> GM3. N-Acetyl-D-galactosaminyl-(N-acetylneuraminyl)-D-galactosyl-D-glucosylceramide + H2O <=> GM3 + N-Acetyl-D-galactosamine (R04586, EC 3.2.1.52). Catalysed by hexosaminidase: K3N28_16190.
  Phenylpropanoate <=> cis-3-(Carboxy-ethyl)-3,5-cyclo-hexadiene-1,2-diol. Phenylpropanoate + Oxygen + NADH + H+ <=> cis-3-(Carboxy-ethyl)-3,5-cyclo-hexadiene-1,2-diol + NAD+ (R06782, EC 1.14.12.19). Catalysed by 3-phenylpropionate/trans-cinnamate dioxygenase ferredoxin component: K3N28_14825.
  5-Hydroxyindoleacetaldehyde <=> 5-Hydroxyindoleacetate. 5-Hydroxyindoleacetaldehyde + NAD+ + H2O <=> 5-Hydroxyindoleacetate + H+ + NADH (R04903, EC 1.2.1.3). Catalysed by aldehyde dehydrogenase (NAD+): K3N28_06495, K3N28_16045.
  Se-Methyl-L-selenocysteine <=> Methaneselenol. Se-Methyl-L-selenocysteine + H2O <=> Pyruvate + Ammonia + Methaneselenol (R09366, EC 4.4.1.1). Catalysed by cystathionine gamma-lyase: K3N28_12870.
  L-Selenocysteine <=> L-Selenocystathionine. O-Phosphorylhomoserine + L-Selenocysteine <=> L-Selenocystathionine + Orthophosphate (R04944, EC 2.5.1.48). Catalysed by cystathionine gamma-synthase: K3N28_14250.
  L-Selenocystathionine <=> Selenohomocysteine. L-Selenocystathionine + H2O <=> Selenohomocysteine + Ammonia + Pyruvate (R04941, EC 4.4.1.13). Catalysed by cysteine-S-conjugate beta-lyase: K3N28_18365.
  Selenohomocysteine <=> L-Selenomethionine. Selenohomocysteine + 5-Methyltetrahydropteroyltri-L-glutamate <=> L-Selenomethionine + Tetrahydropteroyltri-L-glutamate (R09365, EC 2.1.1.13, 2.1.1.14). Catalysed by 5-methyltetrahydrofolate--homocysteine methyltransferase: metH; 5-methyltetrahydropteroyltriglutamate--homocysteine methyltransferase: metE.
  L-Selenomethionine <=> Methaneselenol. L-Selenomethionine + H2O <=> Methaneselenol + Ammonia + 2-Oxobutanoate (R04770, EC 4.4.1.1, 4.4.1.11). Catalysed by cystathionine gamma-lyase: K3N28_12870; methionine-gamma-lyase: K3N28_22460.
  L-Selenomethionine <=> Selenomethionyl-tRNA(Met). ATP + L-Selenomethionine + tRNA(Met) <=> AMP + Diphosphate + Selenomethionyl-tRNA(Met) (R04773, EC 6.1.1.10). Catalysed by methionyl-tRNA synthetase: metG (K3N28_11970).
  L-Selenocysteine <=> L-Selenocystathionine. O-Succinyl-L-homoserine + L-Selenocysteine <=> L-Selenocystathionine + Succinate (R04946, EC 2.5.1.48). Catalysed by cystathionine gamma-synthase: K3N28_14250.
  D-Urobilinogen <=> Bilirubin beta-diglucuronide. Bilirubin beta-diglucuronide + 2 H2O + 3 Reduced acceptor <=> D-Urobilinogen + 2 D-Glucuronate + 3 Acceptor (R04979, EC 3.2.1.31). Catalysed by beta-glucuronidase: K3N28_15215.
  GA2 <=> Lactosylceramide. GA2 + H2O <=> Lactosylceramide + N-Acetyl-D-galactosamine (R03492, EC 3.2.1.52). Catalysed by hexosaminidase: K3N28_16190.
  2',3'-Cyclic GMP <=> Guanosine 3'-phosphate. 2',3'-Cyclic GMP + H2O <=> Guanosine 3'-phosphate (R05135, EC 3.1.4.16). Catalysed by 2',3'-cyclic-nucleotide 2'-phosphodiesterase / 3'-nucleotidase: K3N28_01930.
  Guanosine 3'-phosphate <=> Guanosine. Guanosine 3'-phosphate + H2O <=> Guanosine + Orthophosphate (R02148, EC 3.1.3.6). Catalysed by 2',3'-cyclic-nucleotide 2'-phosphodiesterase / 3'-nucleotidase: K3N28_01930.
  trans-3-Chloroacrylic acid <=> trans-3-Chloroallyl aldehyde. trans-3-Chloroallyl aldehyde + H2O <=> trans-3-Chloroacrylic acid + 2 H+ (R05237, EC 1.2.1.3). Catalysed by aldehyde dehydrogenase (NAD+): K3N28_06495, K3N28_16045.
  trans-3-Chloroallyl aldehyde <=> trans-3-Chloro-2-propene-1-ol. trans-3-Chloro-2-propene-1-ol + NAD+ <=> trans-3-Chloroallyl aldehyde + NADH + H+ (R05233, EC 1.1.1.1). Catalysed by alcohol dehydrogenase: K3N28_00575.
  trans-3-Chloro-2-propene-1-ol <=> trans-1,3-Dichloropropene. trans-1,3-Dichloropropene + H2O <=> trans-3-Chloro-2-propene-1-ol + Hydrochloric acid (R05367, EC 3.8.1.5). Catalysed by haloalkane dehalogenase: K3N28_16060.
  cis-3-Chloroacrylic acid <=> cis-3-Chloroallyl aldehyde. cis-3-Chloroallyl aldehyde + H2O <=> cis-3-Chloroacrylic acid + 2 H+ (R05238, EC 1.2.1.3). Catalysed by aldehyde dehydrogenase (NAD+): K3N28_06495, K3N28_16045.
  cis-3-Chloroallyl aldehyde <=> cis-3-Chloro-2-propene-1-ol. cis-3-Chloro-2-propene-1-ol + NAD+ <=> cis-3-Chloroallyl aldehyde + NADH + H+ (R05234, EC 1.1.1.1). Catalysed by alcohol dehydrogenase: K3N28_00575.
  cis-3-Chloro-2-propene-1-ol <=> cis-1,3-Dichloropropene. cis-1,3-Dichloropropene + H2O <=> cis-3-Chloro-2-propene-1-ol + Hydrochloric acid (R05368, EC 3.8.1.5). Catalysed by haloalkane dehalogenase: K3N28_16060.
  Chloroacetic acid <=> Chloroacetaldehyde. Chloroacetaldehyde + NAD+ + H2O <=> Chloroacetic acid + NADH + H+ (R05286, EC 1.2.1.3). Catalysed by aldehyde dehydrogenase (NAD+): K3N28_06495, K3N28_16045.
  2-Chloroethanol <=> 1,2-Dichloroethane. 1,2-Dichloroethane + H2O <=> 2-Chloroethanol + Hydrochloric acid (R05284, EC 3.8.1.5). Catalysed by haloalkane dehalogenase: K3N28_16060.
  Chloroacetic acid <=> Glycolate. Chloroacetic acid + H2O <=> Glycolate + Hydrochloric acid (R05287, EC 3.8.1.2, 3.8.1.3). Catalysed by 2-haloacid dehalogenase: K3N28_10240; haloacetate dehalogenase: K3N28_01895, K3N28_12020.
  Cobalt-precorrin 3 <=> Cobalt-precorrin 4. Cobalt-precorrin 3 + S-Adenosyl-L-methionine <=> Cobalt-precorrin 4 + S-Adenosyl-L-homocysteine (R05809, EC 2.1.1.131). Catalysed by cobalt-precorrin 5A hydrolase / cobalt-factor III methyltransferase / precorrin-3B C17-methyltransferase: cobJ.
  L-Allothreonine <=> Glycine. L-Allothreonine <=> Glycine + Acetaldehyde (R06171, EC 4.1.2.48). Catalysed by threonine aldolase: K3N28_20340.
  1D-chiro-Inositol <=> 1-Keto-D-chiro-inositol. 1D-chiro-Inositol + NAD+ <=> 1-Keto-D-chiro-inositol + NADH + H+ (R09951, EC 1.1.1.369). Catalysed by myo-inositol 2-dehydrogenase / D-chiro-inositol 1-dehydrogenase: K3N28_22150.
  Linamarin <=> Acetone cyanohydrin. Linamarin + H2O <=> Acetone cyanohydrin + beta-D-Glucose (R10040, EC 3.2.1.21). Catalysed by beta-glucosidase: K3N28_04395, K3N28_13180, K3N28_14365, K3N28_18320; beta-glucosidase: K3N28_04280, K3N28_09500, K3N28_16260.
  (S)-2-Aminobutanoate <=> 2-Oxobutanoate. (S)-2-Aminobutanoate + 2-Oxoglutarate <=> 2-Oxobutanoate + L-Glutamate (R10991, EC 2.6.1.42). Catalysed by branched-chain amino acid aminotransferase: K3N28_14485.
  (S)-2-Aminobutanoate <=> gamma-L-Glutamyl-L-2-aminobutyrate. ATP + L-Glutamate + (S)-2-Aminobutanoate <=> ADP + Orthophosphate + gamma-L-Glutamyl-L-2-aminobutyrate (R10993, EC 6.3.2.2). Catalysed by glutamate---cysteine ligase: egtA.
  Daidzin <=> Daidzein. Daidzin + H2O <=> Daidzein + beta-D-Glucose (R13051, EC 3.2.1.21). Catalysed by beta-glucosidase: K3N28_04395, K3N28_13180, K3N28_14365, K3N28_18320; beta-glucosidase: K3N28_04280, K3N28_09500, K3N28_16260.
  Acyl-[acyl-carrier protein] + Malonyl-[acyl-carrier protein] <=> 3-Oxoacyl-[acyl-carrier protein] + CO2 + Acyl-carrier protein (R02768, EC 2.3.1.179). Catalysed by 3-oxoacyl-[acyl-carrier-protein] synthase II: fabF.
  1,3,4,6-Tetrachloro-1,4-cyclohexadiene + H2O <=> 2,4,5-Trichloro-2,5-cyclohexadiene-1-ol + Hydrochloric acid (R05369, EC 3.8.1.5). Catalysed by haloalkane dehalogenase: K3N28_16060.
  2,4,5-Trichloro-2,5-cyclohexadiene-1-ol + H2O <=> 2,5-Dichloro-2,5-cyclohexadiene-1,4-diol + Hydrochloric acid (R05370, EC 3.8.1.5). Catalysed by haloalkane dehalogenase: K3N28_16060.

[Other genes on the map]
  K3N28_02025: acyl-CoA desaturase [K00507; EC 1.14.19.1]
  atpB (K3N28_18030): F0F1 ATP synthase subunit A [K02108]
  K3N28_18020: F0F1 ATP synthase subunit B [K02109]
  K3N28_18025: F0F1 ATP synthase subunit C [K02110]
  atpA (K3N28_18010): F0F1 ATP synthase subunit alpha [K02111; EC 7.1.2.2, 7.2.2.1]
  atpD (K3N28_18000): F0F1 ATP synthase subunit beta [K02112; EC 7.1.2.2, 7.2.2.1]
  K3N28_18015: F0F1 ATP synthase subunit delta [K02113]
  K3N28_11720: F0F1 ATP synthase subunit epsilon [K02114]
  K3N28_18005: F0F1 ATP synthase subunit gamma [K02115]
  ctaD (K3N28_12135): cytochrome c oxidase subunit I [K02274; EC 7.1.1.9]
  K3N28_19235: cytochrome c oxidase subunit II [K02275; EC 7.1.1.9]
  K3N28_20440: heme-copper oxidase subunit III [K02276; EC 7.1.1.9]
  K3N28_14940: penicillin-binding protein 2 [K03587; EC 3.4.16.4]
  K3N28_01065: FAD-dependent oxidoreductase [K03885; EC 1.6.5.9]
  K3N28_07150: FAD-dependent oxidoreductase [K03885; EC 1.6.5.9]
  K3N28_08785: FAD-dependent oxidoreductase [K03885; EC 1.6.5.9]
  K3N28_16075: FAD-dependent oxidoreductase [K03885; EC 1.6.5.9]
  K3N28_20220: FAD-dependent oxidoreductase [K03885; EC 1.6.5.9]
  K3N28_20445: cytochrome c [K03889; EC 7.1.1.8]
  K3N28_20450: Rieske 2Fe-2S domain-containing protein [K03890; EC 7.1.1.8]
  K3N28_20455: ubiquinol-cytochrome c reductase cytochrome b subunit [K03891; EC 7.1.1.8]
  K3N28_05295: hypothetical protein [K05364]
  dacB (K3N28_05570): D-alanyl-D-alanine carboxypeptidase/D-alanyl-D-alanine-endopeptidase [K07259; EC 3.4.16.4, 3.4.21.-]
  dacB (K3N28_16380): D-alanyl-D-alanine carboxypeptidase/D-alanyl-D-alanine-endopeptidase [K07259; EC 3.4.16.4, 3.4.21.-]
  K3N28_22495: M15 family metallopeptidase [K07260; EC 3.4.17.14]
  K3N28_15300: C45 family peptidase [K19200]
  K3N28_10140: glucose 1-dehydrogenase [K22969; EC 1.1.1.47]
  K3N28_19230: cytochrome c oxidase subunit 4 [K27109; EC 7.1.1.9]
